Reactions with no subsystem in an organism or community that the file does not name (part 2 of 3)
Subsystem of Model Exported from COBRA Toolbox (emilpaulitz/PCM), a genome-scale metabolic model of an organism or community that the file does not name. It holds 671 reactions and 522 genes.

reaction | equation | compartment | EC | gene rule | PMID
R00188: adenosine-3',5'-bisphosphate 3'-phosphohydrolase | H2O, water + Adenosine 3',5'-bisphosphate + 0.44804 prot_standard => Adenosine 5-monophosphate + Orthophosphate | chloroplast | 3.1.3.7, 3.1.3.97 | - | -
R07176: AMP,sulfite:thioredoxin-disulfide oxidoreductase (adenosine-5'-phosphosulfate-forming) | Adenosine 5-monophosphate + 2 H+, proton + Sulfite + Thioredoxin disulfide + 0.44804 prot_standard => Adenosine 5-phosphosulfate + Thioredoxin | chloroplast | 1.8.4.10 | - | -
R00802: sucrose alpha-glucohydrolase | H2O, water + Sucrose + 0.0138969 prot_Q9FK88 => D-Fructose + alpha-D-Glucose | chloroplast | 3.2.1.20, 3.2.1.26, 3.2.1.48 | At5g22510 | -
R08676_REV: ADP-glucose:D-fructose 2-alpha-D-glucosyltransferase (reversible) | D-Fructose + ADP-Glucose + 0.647426 prot_Q00917 => Adenosine 5-diphosphate + H+, proton + Sucrose | chloroplast | 2.4.1.13 | At5g49190 | -
R08676: ADP-glucose:D-fructose 2-alpha-D-glucosyltransferase | Adenosine 5-diphosphate + H+, proton + Sucrose + 0.647426 prot_Q00917 => D-Fructose + ADP-Glucose | chloroplast | 2.4.1.13 | At5g49190 | -
R04928_EXP_1: ATP:adenylylsulfate 3'-phosphotransferase | Adenosine 5-triphosphate + H+, proton + Adenylyl selenate + 0.0304197 prot_Q43295 => Adenosine 5-diphosphate + 3'-Phosphoadenylyl selenate | chloroplast | 2.7.1.25 | At2g14750 | -
R04940: rxn11637 | NADPH + 3'-Phosphoadenylyl selenate + 0.44804 prot_standard => NADP+ + Adenosine 3',5'-bisphosphate + 5 H+, proton + Selenite | chloroplast | - | - | -
R04928_EXP_2: ATP:adenylylsulfate 3'-phosphotransferase | Adenosine 5-triphosphate + H+, proton + Adenylyl selenate + 0.0326562 prot_O49196 => Adenosine 5-diphosphate + 3'-Phosphoadenylyl selenate | chloroplast | 2.7.1.25 | At4g39940 | -
R04928_EXP_3: ATP:adenylylsulfate 3'-phosphotransferase | Adenosine 5-triphosphate + H+, proton + Adenylyl selenate + 0.0347886 prot_Q84JF0 => Adenosine 5-diphosphate + 3'-Phosphoadenylyl selenate | chloroplast | 2.7.1.25 | At5g67520 | -
R07358: NADH:quinone oxidoreductase | NADH + H+, proton + Quinone + 0.44804 prot_standard => Hydroquinone + NAD+ | chloroplast | 1.6.5.2, 1.6.5.9 | - | -
AOX4_quin_h: Alternative NAD(P)H-ubiquinone oxidoreductase | O2, oxygen + 2 Hydroquinone + 2683.47 prot_Q56X52 => 2 H2O, water + 2 Quinone | chloroplast | - | At4g22260 | -
R01158: L-histidinol:NAD+ oxidoreductase | H2O, water + L-histidinol + 2 NAD+ + 0.399389 prot_Q9C5U8 => 2 NADH + 2 H+, proton + L-Histidine | chloroplast | 1.1.1.23 | At5g63890 | -
R07359: NADPH:quinone oxidoreductase | NADPH + H+, proton + Quinone + 0.44804 prot_standard => NADP+ + Hydroquinone | chloroplast | 1.6.5.10, 1.6.5.2 | - | -
R09502: ferredoxin:thioredoxin disulfide oxidoreductase | 2 H+, proton + 2 Reduced ferredoxin + Thioredoxin disulfide + 0.501648 prot_Q9SJ89 => 2 Oxidized ferredoxin + Thioredoxin | chloroplast | 1.8.7.2 | At2g04700 | -
R09748_REV: FADH2:NAD+ oxidoreductase (reversible) | NADH + FAD; Flavin adenine dinucleotide + H+, proton + 0.44804 prot_standard => FADH2 + NAD+ | chloroplast | 1.5.1.36, 1.5.1.37, 1.5.1.45 | - | -
R10068: magnesium-protoporphyrin-IX 13-monomethyl ester,NADPH:oxygen oxidoreductase (hydroxylating) | 3 NADPH + 3 O2, oxygen + 2 H+, proton + Magnesium protoporphyrin monomethyl ester + 1.47633 prot_Q9M591 => 5 H2O, water + 3 NADP+ + Divinylprotochlorophyllide | chloroplast | 1.14.13.81 | At3g56940 | -
R03409: guanosine 3'-diphosphate 5'-triphosphate 5'-phosphohydrolase | H2O, water + Guanosine 3'-diphosphate 5'-triphosphate + 0.44804 prot_standard => Orthophosphate + H+, proton + Guanosine 3',5'-bis(diphosphate) | chloroplast | 3.6.1.11, 3.6.1.40 | - | -
R10086_EXP_1: L-glutamate:ferredoxin oxidoreductase (deaminating) | alpha-Ketoglutarate, 2-Oxoglutarate + 2 H+, proton + 2 Reduced ferredoxin + Ammonia + 0.30047 prot_G00590 => H2O, water + Glutamate + 2 Oxidized ferredoxin | chloroplast | 1.4.7.1 | ATAre_6_2G39970 | -
R04326: rxn03005 | H2O, water + 5,10-Methenyltetrahydrofolate + 5-phosphoribosylglycineamide + 0.223403 prot_P52422 => 2 H+, proton + 5,6,7,8-Tetrahydrofolate + 5-phosphoribosyl-formylglycinamide | chloroplast | 2.1.2.2 | At1g31220 | -
R10086_EXP_2: L-glutamate:ferredoxin oxidoreductase (deaminating) | alpha-Ketoglutarate, 2-Oxoglutarate + 2 H+, proton + 2 Reduced ferredoxin + Ammonia + 0.298901 prot_G01358 => H2O, water + Glutamate + 2 Oxidized ferredoxin | chloroplast | 1.4.7.1 | ATAre_6_5G13010 | -
R04949: cyanoglycoside glucohydrolase | H2O, water + Cyanoglycoside + 0.44804 prot_standard => Glucose + Cyanohydrin | chloroplast | 3.2.1.21 | - | -
R04948: UDPglucose:(S)-4-hydroxymandelonitrile beta-D-glucosyltransferase | UDP-Glucose + Cyanohydrin + 0.44804 prot_standard => Uridine diphosphate + H+, proton + Cyanoglycoside | chloroplast | 2.4.1.178, 2.4.1.63, 2.4.1.85 | - | -
R10086_EXP_3: L-glutamate:ferredoxin oxidoreductase (deaminating) | alpha-Ketoglutarate, 2-Oxoglutarate + 2 H+, proton + 2 Reduced ferredoxin + Ammonia + 0.409446 prot_G01395 => H2O, water + Glutamate + 2 Oxidized ferredoxin | chloroplast | 1.4.7.1 | ATAre_6_5G51700 | -
R05861: D-alanine:oxygen oxidoreductase (deaminating) | H2O, water + O2, oxygen + D-Alanine + 0.44804 prot_standard => Pyruvate + Hydrogen peroxide + Ammonia | chloroplast | 1.4.3.19, 1.4.3.3 | - | -
R10645_REV: tRNA (N6-dimethylallyladenosine):sulfur-donor,S-adenosyl-L-methionine C2-methylthiotransferase (reversible) | NADP+ + L-Methionine + H+, proton + 5'-Deoxyadenosine + 2-Methylthio-N6-dimethylallyladenine in tRNA + Adenosylhomocysteine + 13.1202 prot_G01097 => NADPH + tRNA containing 6-isopentenyladenosine + Sulfur donor + 2 S-Adenosylmethionine | chloroplast | 2.8.4.3 | ATAre_6_4G43480 | -
R10645: tRNA (N6-dimethylallyladenosine):sulfur-donor,S-adenosyl-L-methionine C2-methylthiotransferase | NADPH + tRNA containing 6-isopentenyladenosine + Sulfur donor + 2 S-Adenosylmethionine + 13.3701 prot_G01097 => NADP+ + L-Methionine + H+, proton + 5'-Deoxyadenosine + 2-Methylthio-N6-dimethylallyladenine in tRNA + Adenosylhomocysteine | chloroplast | 2.8.4.3 | ATAre_6_4G43480 | -
R10646_REV: (reversible) | NADP+ + L-Methionine + 5'-Deoxyadenosine + 2-Thio-N6-dimethylallyladenine in tRNA + 13.1202 prot_G01097 => NADPH + tRNA containing 6-isopentenyladenosine + Sulfur donor + S-Adenosylmethionine | chloroplast | 2.8.4.3 | ATAre_6_4G43480 | -
R10646 | NADPH + tRNA containing 6-isopentenyladenosine + Sulfur donor + S-Adenosylmethionine + 13.3701 prot_G01097 => NADP+ + L-Methionine + 5'-Deoxyadenosine + 2-Thio-N6-dimethylallyladenine in tRNA | chloroplast | 2.8.4.3 | ATAre_6_4G43480 | -
R10647 | 2-Thio-N6-dimethylallyladenine in tRNA + S-Adenosylmethionine + 130.525 prot_G01097 => H+, proton + 2-Methylthio-N6-dimethylallyladenine in tRNA + Adenosylhomocysteine | chloroplast | 2.8.4.3 | ATAre_6_4G43480 | -
R10647_REV: (reversible) | H+, proton + 2-Methylthio-N6-dimethylallyladenine in tRNA + Adenosylhomocysteine + 140.633 prot_G01097 => 2-Thio-N6-dimethylallyladenine in tRNA + S-Adenosylmethionine | chloroplast | 2.8.4.3 | ATAre_6_4G43480 | -
aMetMethTr: adomet-dependent methyltransferase | Tetrahydropteroyltri-L-glutamate + S-Adenosylmethionine + 0.44804 prot_standard => H+, proton + 5-Methyltetrahydropteroyltri-L-glutamate + Adenosylhomocysteine | chloroplast | 2.1.1.- | - | -
R10948_EXP_1: ATP:HCO3- phosphotransferase | Adenosine 5-triphosphate + 2 H+, proton + Bicarbonate + 3.20594 prot_G00131 => Adenosine 5-diphosphate + Carboxyphosphate | chloroplast | 6.3.5.5 | ATAre_6_1G36500 | -
R10949_EXP_1 | Carboxyphosphate + Ammonia + 5.90899 prot_G00131 => Orthophosphate + 3 H+, proton + Carbamate | chloroplast | 6.3.5.5 | ATAre_6_1G36500 | -
R10948_EXP_2: ATP:HCO3- phosphotransferase | Adenosine 5-triphosphate + 2 H+, proton + Bicarbonate + 1.16155 prot_G00727 => Adenosine 5-diphosphate + Carboxyphosphate | chloroplast | 6.3.5.5 | ATAre_6_3G27200 | -
R10949_EXP_2 | Carboxyphosphate + Ammonia + 2.1409 prot_G00727 => Orthophosphate + 3 H+, proton + Carbamate | chloroplast | 6.3.5.5 | ATAre_6_3G27200 | -
R10948_EXP_3: ATP:HCO3- phosphotransferase | Adenosine 5-triphosphate + 2 H+, proton + Bicarbonate + 1.25706 prot_G00906 => Adenosine 5-diphosphate + Carboxyphosphate | chloroplast | 6.3.5.5 | ATAre_6_3G36580 | -
R10949_EXP_3 | Carboxyphosphate + Ammonia + 2.31694 prot_G00906 => Orthophosphate + 3 H+, proton + Carbamate | chloroplast | 6.3.5.5 | ATAre_6_3G36580 | -
R11227 | O2, oxygen + 2 H+, proton + 2 Reduced ferredoxin + Pheophorbide a + 1.58349 prot_Q9FYC2 => H2O, water + 2 Oxidized ferredoxin + Epoxypheophorbide a | chloroplast | 1.14.15.17 | At3g44880 | -
aMetMethTr_REV: adomet-dependent methyltransferase (reversible) | H+, proton + 5-Methyltetrahydropteroyltri-L-glutamate + Adenosylhomocysteine + 0.44804 prot_standard => Tetrahydropteroyltri-L-glutamate + S-Adenosylmethionine | chloroplast | 2.1.1.- | - | -
R11528: L-cysteine:sulfur-acceptor sulfurtransferase | Cysteine + [Protein]-L-cysteine + 0.779852 prot_G00250 => L-Alanine + [Protein]-S-sulfanyl-L-cysteine | chloroplast | 2.8.1.7 | ATAre_6_1G17280 | -
R11528_REV: L-cysteine:sulfur-acceptor sulfurtransferase (reversible) | L-Alanine + [Protein]-S-sulfanyl-L-cysteine + 0.779852 prot_G00250 => Cysteine + [Protein]-L-cysteine | chloroplast | 2.8.1.7 | ATAre_6_1G17280 | -
R11529: [enzyme]-S-sulfanylcysteine:sulfur-acceptor sulfurtransferase | [Protein]-L-cysteine + [Enzyme]-S-sulfanylcysteine + 0.779852 prot_G00250 => [Enzyme]-cysteine + [Protein]-S-sulfanyl-L-cysteine | chloroplast | 2.8.1.7 | ATAre_6_1G17280 | -
R11529_REV: [enzyme]-S-sulfanylcysteine:sulfur-acceptor sulfurtransferase (reversible) | [Enzyme]-cysteine + [Protein]-S-sulfanyl-L-cysteine + 0.779852 prot_G00250 => [Protein]-L-cysteine + [Enzyme]-S-sulfanylcysteine | chloroplast | 2.8.1.7 | ATAre_6_1G17280 | -
R12689 | Mercaptopyruvate + [Protein]-L-cysteine + 0.44804 prot_standard => Pyruvate + H+, proton + [Protein]-S-sulfanyl-L-cysteine | chloroplast | 2.8.1.2 | - | -
R03052: 2-acetolactate methylmutase | 2-Acetolactate + 0.44804 prot_standard => 3-Hydroxy-3-methyl-2-oxobutanoic acid | chloroplast | 5.4.99.3 | - | -
usage_prot_G00110 | prot_pool => prot_G00110 | chloroplast | - | ATAre_6_1G59650 | -
usage_prot_G00118 | prot_pool => prot_G00118 | chloroplast | - | ATAre_6_1G59830 | -
usage_prot_G00123 | prot_pool => prot_G00123 | chloroplast | - | ATAre_6_1G57670 | -
usage_prot_G00126 | prot_pool => prot_G00126 | chloroplast | - | ATAre_6_1G24410 | -
usage_prot_G00131 | prot_pool => prot_G00131 | chloroplast | - | ATAre_6_1G36500 | -
usage_prot_G00148 | prot_pool => prot_G00148 | chloroplast | - | ATAre_6_1G12050 | -
usage_prot_G00150 | prot_pool => prot_G00150 | chloroplast | - | ATAre_6_1G28410 | -
usage_prot_G00155 | prot_pool => prot_G00155 | chloroplast | - | ATAre_6_1G41650 | -
usage_prot_G00156 | prot_pool => prot_G00156 | chloroplast | - | ATAre_6_1G65710 | -
usage_prot_G00159 | prot_pool => prot_G00159 | chloroplast | - | ATAre_6_1G32950 | -
usage_prot_G00163 | prot_pool => prot_G00163 | chloroplast | - | ATAre_6_1G32390 | -
usage_prot_G00165 | prot_pool => prot_G00165 | chloroplast | - | ATAre_6_1G18150 | -
usage_prot_G00170 | prot_pool => prot_G00170 | chloroplast | - | ATAre_6_1G37840 | -
usage_prot_G00173 | prot_pool => prot_G00173 | chloroplast | - | ATAre_6_1G18620 | -
usage_prot_G00179 | prot_pool => prot_G00179 | chloroplast | - | ATAre_6_1G71810 | -
usage_prot_G00192 | prot_pool => prot_G00192 | chloroplast | - | ATAre_6_1G32470 | -
usage_prot_G00196 | prot_pool => prot_G00196 | chloroplast | - | ATAre_6_1G17300 | -
usage_prot_G00201 | prot_pool => prot_G00201 | chloroplast | - | ATAre_6_1G66520 | -
usage_prot_G00207 | prot_pool => prot_G00207 | chloroplast | - | ATAre_6_1G37750 | -
usage_prot_G00209 | prot_pool => prot_G00209 | chloroplast | - | ATAre_6_1G70960 | -
usage_prot_G00212 | prot_pool => prot_G00212 | chloroplast | - | ATAre_6_1G44320 | -
usage_prot_G00225 | prot_pool => prot_G00225 | chloroplast | - | ATAre_6_1G47150 | -
usage_prot_G00228 | prot_pool => prot_G00228 | chloroplast | - | ATAre_6_1G38400 | -
usage_prot_G00245 | prot_pool => prot_G00245 | chloroplast | - | ATAre_6_1G15470 | -
usage_prot_G00246 | prot_pool => prot_G00246 | chloroplast | - | ATAre_6_1G61790 | -
usage_prot_G00250 | prot_pool => prot_G00250 | chloroplast | - | ATAre_6_1G17280 | -
usage_prot_G00263 | prot_pool => prot_G00263 | chloroplast | - | ATAre_6_1G66170 | -
usage_prot_G00266 | prot_pool => prot_G00266 | chloroplast | - | ATAre_6_1G56150 | -
usage_prot_G00272 | prot_pool => prot_G00272 | chloroplast | - | ATAre_6_1G72020 | -
usage_prot_G00275 | prot_pool => prot_G00275 | chloroplast | - | ATAre_6_1G69540 | -
usage_prot_G00282 | prot_pool => prot_G00282 | chloroplast | - | ATAre_6_1G30420 | -
usage_prot_G00287 | prot_pool => prot_G00287 | chloroplast | - | ATAre_6_1G10090 | -
usage_prot_G00291 | prot_pool => prot_G00291 | chloroplast | - | ATAre_6_1G59230 | -
usage_prot_G00292 | prot_pool => prot_G00292 | chloroplast | - | ATAre_6_1G17040 | -
usage_prot_G00307 | prot_pool => prot_G00307 | chloroplast | - | ATAre_6_1G17160 | -
usage_prot_G00309 | prot_pool => prot_G00309 | chloroplast | - | ATAre_6_1G38280 | -
usage_prot_G00310 | prot_pool => prot_G00310 | chloroplast | - | ATAre_6_1G36100 | -
usage_prot_G00312 | prot_pool => prot_G00312 | chloroplast | - | ATAre_6_1G24700 | -
usage_prot_G00314 | prot_pool => prot_G00314 | chloroplast | - | ATAre_6_1G64560 | -
usage_prot_G00323 | prot_pool => prot_G00323 | chloroplast | - | ATAre_6_1G71990 | -
usage_prot_G00326 | prot_pool => prot_G00326 | chloroplast | - | ATAre_6_1G44310 | -
usage_prot_G00329 | prot_pool => prot_G00329 | chloroplast | - | ATAre_6_1G36940 | -
usage_prot_G00335 | prot_pool => prot_G00335 | chloroplast | - | ATAre_6_1G29840 | -
usage_prot_G00346 | prot_pool => prot_G00346 | chloroplast | - | ATAre_6_1G61710 | -
usage_prot_G00349 | prot_pool => prot_G00349 | chloroplast | - | ATAre_6_1G64300 | -
usage_prot_G00354 | prot_pool => prot_G00354 | chloroplast | - | ATAre_6_1G42300 | -
usage_prot_G00358 | prot_pool => prot_G00358 | chloroplast | - | ATAre_6_1G22860 | -
usage_prot_G00373 | prot_pool => prot_G00373 | chloroplast | - | ATAre_6_1G40310 | -
usage_prot_G00377 | prot_pool => prot_G00377 | chloroplast | - | ATAre_6_1G62690 | -
usage_prot_G00379 | prot_pool => prot_G00379 | chloroplast | - | ATAre_6_1G49680 | -
usage_prot_G00381 | prot_pool => prot_G00381 | chloroplast | - | ATAre_6_1G26360 | -
usage_prot_G00386 | prot_pool => prot_G00386 | chloroplast | - | ATAre_6_1G16550 | -
usage_prot_G00393 | prot_pool => prot_G00393 | chloroplast | - | ATAre_6_1G38550 | -
usage_prot_G00395 | prot_pool => prot_G00395 | chloroplast | - | ATAre_6_1G27050 | -
usage_prot_G00400 | prot_pool => prot_G00400 | chloroplast | - | ATAre_6_1G50450 | -
usage_prot_G00403 | prot_pool => prot_G00403 | chloroplast | - | ATAre_6_1G21720 | -
usage_prot_G00408 | prot_pool => prot_G00408 | chloroplast | - | ATAre_6_2G27940 | -
usage_prot_G00420 | prot_pool => prot_G00420 | chloroplast | - | ATAre_6_2G26930 | -
usage_prot_G00422 | prot_pool => prot_G00422 | chloroplast | - | ATAre_6_2G33330 | -
usage_prot_G00425 | prot_pool => prot_G00425 | chloroplast | - | ATAre_6_2G42790 | -
usage_prot_G00431 | prot_pool => prot_G00431 | chloroplast | - | ATAre_6_2G42460 | -
usage_prot_G00451 | prot_pool => prot_G00451 | chloroplast | - | ATAre_6_2G43880 | -
usage_prot_G00463 | prot_pool => prot_G00463 | chloroplast | - | ATAre_6_2G21880 | -
usage_prot_G00471 | prot_pool => prot_G00471 | chloroplast | - | ATAre_6_2G42500 | -
usage_prot_G00474 | prot_pool => prot_G00474 | chloroplast | - | ATAre_6_2G45470 | -
usage_prot_G00479 | prot_pool => prot_G00479 | chloroplast | - | ATAre_6_2G21350 | -
usage_prot_G00489 | prot_pool => prot_G00489 | chloroplast | - | ATAre_6_2G26050 | -
usage_prot_G00492 | prot_pool => prot_G00492 | chloroplast | - | ATAre_6_2G22060 | -
R01843_EXP_1: ATP:Sedoheptulose 7-phosphate 1-phosphotransferase | Adenosine 5-triphosphate + Sedoheptulose 7-phosphate + 0.0750335 prot_G00492 => Adenosine 5-diphosphate + H+, proton + Sedoheptulose 1,7-bisphosphate | chloroplast | 2.7.1.11 | ATAre_6_2G22060 | -
usage_prot_G00498 | prot_pool => prot_G00498 | chloroplast | - | ATAre_6_2G13640 | -
usage_prot_G00500 | prot_pool => prot_G00500 | chloroplast | - | ATAre_6_2G40390 | -
usage_prot_G00504 | prot_pool => prot_G00504 | chloroplast | - | ATAre_6_2G44020 | -
usage_prot_G00506 | prot_pool => prot_G00506 | chloroplast | - | ATAre_6_2G36680 | -
usage_prot_G00508 | prot_pool => prot_G00508 | chloroplast | - | ATAre_6_2G27260 | -
usage_prot_G00518 | prot_pool => prot_G00518 | chloroplast | - | ATAre_6_2G44030 | -
usage_prot_G00521 | prot_pool => prot_G00521 | chloroplast | - | ATAre_6_2G11400 | -
usage_prot_G00522 | prot_pool => prot_G00522 | chloroplast | - | ATAre_6_2G43250 | -
usage_prot_G00525 | prot_pool => prot_G00525 | chloroplast | - | ATAre_6_2G25680 | -
usage_prot_G00526 | prot_pool => prot_G00526 | chloroplast | - | ATAre_6_2G21860 | -
usage_prot_G00536 | prot_pool => prot_G00536 | chloroplast | - | ATAre_6_2G33760 | -
usage_prot_G00541 | prot_pool => prot_G00541 | chloroplast | - | ATAre_6_2G16030 | -
usage_prot_G00544 | prot_pool => prot_G00544 | chloroplast | - | ATAre_6_2G17590 | -
usage_prot_G00545 | prot_pool => prot_G00545 | chloroplast | - | ATAre_6_2G37770 | -
usage_prot_G00554 | prot_pool => prot_G00554 | chloroplast | - | ATAre_6_2G36340 | -
usage_prot_G00555 | prot_pool => prot_G00555 | chloroplast | - | ATAre_6_2G20460 | -
usage_prot_G00558 | prot_pool => prot_G00558 | chloroplast | - | ATAre_6_2G37950 | -
usage_prot_G00567 | prot_pool => prot_G00567 | chloroplast | - | ATAre_6_2G41870 | -
usage_prot_G00574 | prot_pool => prot_G00574 | chloroplast | - | ATAre_6_2G22430 | -
usage_prot_G00575 | prot_pool => prot_G00575 | chloroplast | - | ATAre_6_2G29050 | -
usage_prot_G00586 | prot_pool => prot_G00586 | chloroplast | - | ATAre_6_2G28600 | -
usage_prot_G00587 | prot_pool => prot_G00587 | chloroplast | - | ATAre_6_2G21130 | -
usage_prot_G00590 | prot_pool => prot_G00590 | chloroplast | - | ATAre_6_2G39970 | -
usage_prot_G00595 | prot_pool => prot_G00595 | chloroplast | - | ATAre_6_2G44150 | -
usage_prot_G00598 | prot_pool => prot_G00598 | chloroplast | - | ATAre_6_2G19740 | -
usage_prot_G00602 | prot_pool => prot_G00602 | chloroplast | - | ATAre_6_2G10120 | -
usage_prot_G00604 | prot_pool => prot_G00604 | chloroplast | - | ATAre_6_2G38150 | -
usage_prot_G00609 | prot_pool => prot_G00609 | chloroplast | - | ATAre_6_2G29400 | -
usage_prot_G00613 | prot_pool => prot_G00613 | chloroplast | - | ATAre_6_2G18530 | -
usage_prot_G00614 | prot_pool => prot_G00614 | chloroplast | - | ATAre_6_2G16630 | -
usage_prot_G00616 | prot_pool => prot_G00616 | chloroplast | - | ATAre_6_2G20960 | -
usage_prot_G00624 | prot_pool => prot_G00624 | chloroplast | - | ATAre_6_2G13770 | -
usage_prot_G00625 | prot_pool => prot_G00625 | chloroplast | - | ATAre_6_2G39230 | -
usage_prot_G00626 | prot_pool => prot_G00626 | chloroplast | - | ATAre_6_2G17270 | -
usage_prot_G00634 | prot_pool => prot_G00634 | chloroplast | - | ATAre_6_2G40800 | -
usage_prot_G00637 | prot_pool => prot_G00637 | chloroplast | - | ATAre_6_2G13960 | -
usage_prot_G00638 | prot_pool => prot_G00638 | chloroplast | - | ATAre_6_2G20010 | -
usage_prot_G00644 | prot_pool => prot_G00644 | chloroplast | - | ATAre_6_2G34100 | -
usage_prot_G00646 | prot_pool => prot_G00646 | chloroplast | - | ATAre_6_3G23380 | -
usage_prot_G00654 | prot_pool => prot_G00654 | chloroplast | - | ATAre_6_3G29420 | -
usage_prot_G00660 | prot_pool => prot_G00660 | chloroplast | - | ATAre_6_3G23940 | -
usage_prot_G00665 | prot_pool => prot_G00665 | chloroplast | - | ATAre_6_3G50930 | -
usage_prot_G00667 | prot_pool => prot_G00667 | chloroplast | - | ATAre_6_3G34550 | -
usage_prot_G00668 | prot_pool => prot_G00668 | chloroplast | - | ATAre_6_3G49780 | -
usage_prot_G00671 | prot_pool => prot_G00671 | chloroplast | - | ATAre_6_3G52520 | -
usage_prot_G00675 | prot_pool => prot_G00675 | chloroplast | - | ATAre_6_3G34650 | -
usage_prot_G00680 | prot_pool => prot_G00680 | chloroplast | - | ATAre_6_3G31530 | -
usage_prot_G00682 | prot_pool => prot_G00682 | chloroplast | - | ATAre_6_3G32050 | -
usage_prot_G00683 | prot_pool => prot_G00683 | chloroplast | - | ATAre_6_3G51110 | -
usage_prot_G00684 | prot_pool => prot_G00684 | chloroplast | - | ATAre_6_3G30170 | -
usage_prot_G00686 | prot_pool => prot_G00686 | chloroplast | - | ATAre_6_3G10500 | -
usage_prot_G00691 | prot_pool => prot_G00691 | chloroplast | - | ATAre_6_3G35460 | -
usage_prot_G00695 | prot_pool => prot_G00695 | chloroplast | - | ATAre_6_3G43890 | -
usage_prot_G00697 | prot_pool => prot_G00697 | chloroplast | - | ATAre_6_3G48770 | -
usage_prot_G00702 | prot_pool => prot_G00702 | chloroplast | - | ATAre_6_3G33980 | -
usage_prot_G00704 | prot_pool => prot_G00704 | chloroplast | - | ATAre_6_3G50160 | -
usage_prot_G00716 | prot_pool => prot_G00716 | chloroplast | - | ATAre_6_3G46040 | -
usage_prot_G00719 | prot_pool => prot_G00719 | chloroplast | - | ATAre_6_3G25340 | -
usage_prot_G00727 | prot_pool => prot_G00727 | chloroplast | - | ATAre_6_3G27200 | -
usage_prot_G00731 | prot_pool => prot_G00731 | chloroplast | - | ATAre_6_3G38150 | -
usage_prot_G00734 | prot_pool => prot_G00734 | chloroplast | - | ATAre_6_3G11670 | -
usage_prot_G00736 | prot_pool => prot_G00736 | chloroplast | - | ATAre_6_3G16850 | -
usage_prot_G00747 | prot_pool => prot_G00747 | chloroplast | - | ATAre_6_3G47000 | -
usage_prot_G00749 | prot_pool => prot_G00749 | chloroplast | - | ATAre_6_3G51930 | -
usage_prot_G00753 | prot_pool => prot_G00753 | chloroplast | - | ATAre_6_3G35650 | -
usage_prot_G00762 | prot_pool => prot_G00762 | chloroplast | - | ATAre_6_3G52240 | -
usage_prot_G00764 | prot_pool => prot_G00764 | chloroplast | - | ATAre_6_3G31980 | -
usage_prot_G00768 | prot_pool => prot_G00768 | chloroplast | - | ATAre_6_3G52570 | -
usage_prot_G00770 | prot_pool => prot_G00770 | chloroplast | - | ATAre_6_3G55510 | -
usage_prot_G00777 | prot_pool => prot_G00777 | chloroplast | - | ATAre_6_3G34570 | -
usage_prot_G00783 | prot_pool => prot_G00783 | chloroplast | - | ATAre_6_3G10130 | -
usage_prot_G00786 | prot_pool => prot_G00786 | chloroplast | - | ATAre_6_3G13820 | -
usage_prot_G00792 | prot_pool => prot_G00792 | chloroplast | - | ATAre_6_3G19990 | -
usage_prot_G00795 | prot_pool => prot_G00795 | chloroplast | - | ATAre_6_3G49800 | -
usage_prot_G00806 | prot_pool => prot_G00806 | chloroplast | - | ATAre_6_3G18780 | -
usage_prot_G00807 | prot_pool => prot_G00807 | chloroplast | - | ATAre_6_3G10560 | -
usage_prot_G00808 | prot_pool => prot_G00808 | chloroplast | - | ATAre_6_3G25220 | -
usage_prot_G00814 | prot_pool => prot_G00814 | chloroplast | - | ATAre_6_3G54650 | -
usage_prot_G00816 | prot_pool => prot_G00816 | chloroplast | - | ATAre_6_3G11680 | -
usage_prot_G00817 | prot_pool => prot_G00817 | chloroplast | - | ATAre_6_3G55380 | -
usage_prot_G00821 | prot_pool => prot_G00821 | chloroplast | - | ATAre_6_3G11840 | -
usage_prot_G00826 | prot_pool => prot_G00826 | chloroplast | - | ATAre_6_3G49210 | -
usage_prot_G00830 | prot_pool => prot_G00830 | chloroplast | - | ATAre_6_3G30220 | -
usage_prot_G00840 | prot_pool => prot_G00840 | chloroplast | - | ATAre_6_3G44950 | -
usage_prot_G00841 | prot_pool => prot_G00841 | chloroplast | - | ATAre_6_3G23560 | -
usage_prot_G00847 | prot_pool => prot_G00847 | chloroplast | - | ATAre_6_3G32960 | -
usage_prot_G00851 | prot_pool => prot_G00851 | chloroplast | - | ATAre_6_3G42870 | -
usage_prot_G00856 | prot_pool => prot_G00856 | chloroplast | - | ATAre_6_3G37910 | -
usage_prot_G00863 | prot_pool => prot_G00863 | chloroplast | - | ATAre_6_3G48300 | -
usage_prot_G00875 | prot_pool => prot_G00875 | chloroplast | - | ATAre_6_3G28580 | -
usage_prot_G00876 | prot_pool => prot_G00876 | chloroplast | - | ATAre_6_3G53700 | -
usage_prot_G00877 | prot_pool => prot_G00877 | chloroplast | - | ATAre_6_3G21560 | -
usage_prot_G00882 | prot_pool => prot_G00882 | chloroplast | - | ATAre_6_3G44050 | -
usage_prot_G00883 | prot_pool => prot_G00883 | chloroplast | - | ATAre_6_3G23540 | -
usage_prot_G00906 | prot_pool => prot_G00906 | chloroplast | - | ATAre_6_3G36580 | -
usage_prot_G00908 | prot_pool => prot_G00908 | chloroplast | - | ATAre_6_3G23450 | -
usage_prot_G00917 | prot_pool => prot_G00917 | chloroplast | - | ATAre_6_3G24930 | -
usage_prot_G00918 | prot_pool => prot_G00918 | chloroplast | - | ATAre_6_3G11070 | -
usage_prot_G00920 | prot_pool => prot_G00920 | chloroplast | - | ATAre_6_3G40930 | -
usage_prot_G00921 | prot_pool => prot_G00921 | chloroplast | - | ATAre_6_3G10200 | -
usage_prot_G00925 | prot_pool => prot_G00925 | chloroplast | - | ATAre_6_3G30640 | -
usage_prot_G00926 | prot_pool => prot_G00926 | chloroplast | - | ATAre_6_3G34560 | -
usage_prot_G00928 | prot_pool => prot_G00928 | chloroplast | - | ATAre_6_3G15490 | -
usage_prot_G00931 | prot_pool => prot_G00931 | chloroplast | - | ATAre_6_3G23510 | -
usage_prot_G00939 | prot_pool => prot_G00939 | chloroplast | - | ATAre_6_3G32980 | -
usage_prot_G00944 | prot_pool => prot_G00944 | chloroplast | - | ATAre_6_3G53480 | -
usage_prot_G00947 | prot_pool => prot_G00947 | chloroplast | - | ATAre_6_4G25920 | -
usage_prot_G00951 | prot_pool => prot_G00951 | chloroplast | - | ATAre_6_4G39620 | -
usage_prot_G00954 | prot_pool => prot_G00954 | chloroplast | - | ATAre_6_4G37940 | -
usage_prot_G00955 | prot_pool => prot_G00955 | chloroplast | - | ATAre_6_4G34090 | -
usage_prot_G00961 | prot_pool => prot_G00961 | chloroplast | - | ATAre_6_4G14110 | -
usage_prot_G00965 | prot_pool => prot_G00965 | chloroplast | - | ATAre_6_4G21300 | -
usage_prot_G00966 | prot_pool => prot_G00966 | chloroplast | - | ATAre_6_4G20470 | -
usage_prot_G00978 | prot_pool => prot_G00978 | chloroplast | - | ATAre_6_4G32650 | -
usage_prot_G00980 | prot_pool => prot_G00980 | chloroplast | - | ATAre_6_4G31580 | -
usage_prot_G00982 | prot_pool => prot_G00982 | chloroplast | - | ATAre_6_4G45540 | -
usage_prot_G00984 | prot_pool => prot_G00984 | chloroplast | - | ATAre_6_4G14760 | -